One subsystem of A_odontolyticus (behzadk/ParaGEM), a genome-scale metabolic model of an organism or community that the file does not name: 51 reactions and 26 genes.
The model file names no subsystems; reactions are grouped by the subsystem or pathway that their identifiers have in BiGG, VMH, KEGG or MetaCyc, so a group may be only a fragment of its pathway.

1. D-alanine-D-alanine ligase (reversible), EC 6.3.2.4
   2 D-Alanine + ATP <=> ADP + D-Alanyl-D-alanine + H+ + Phosphate  (cytosol)
   Genes: EDN80281_1 or EDN81400_1

2. UDP-N-acetylmuramoyl-L-alanyl-D-glutamyl-meso-2,6-diaminopimeloyl-D-alanyl-D-alanine synthetase, EC 6.3.2.10
   D-Alanyl-D-alanine + ATP + UDP-N-acetylmuramoyl-L-alanyl-D-gamma-glutamyl-meso-2,6-diaminopimelate => ADP + H+ + Phosphate + UDP-N-acetylmuramoyl-L-alanyl-D-glutamyl-meso-2,6-diaminopimeloyl-D-alanyl-D-alanine  (cytosol)
   Genes: EDN81100_1

3. Phospho-N-acetylmuramoyl-pentapeptide-transferase (meso-2,6-diaminopimelate), EC 2.7.8.13
   Undecaprenyl phosphate + UDP-N-acetylmuramoyl-L-alanyl-D-glutamyl-meso-2,6-diaminopimeloyl-D-alanyl-D-alanine => Undecaprenyl-diphospho-N-acetylmuramoyl-L-alanyl-D-glutamyl-meso-2,6-diaminopimeloyl-D-alanyl-D-alanine + UMP  (cytosol)
   Genes: EDN81099_1

4. UDP-N-acetylglucosamine-N-acetylmuramyl-(pentapeptide)pyrophosphoryl-undecaprenol N-acetylglucosamine transferase, EC 2.4.1.227
   UDP-N-acetyl-D-glucosamine + Undecaprenyl-diphospho-N-acetylmuramoyl-L-alanyl-D-glutamyl-meso-2,6-diaminopimeloyl-D-alanyl-D-alanine => H+ + Undecaprenyl-diphospho-N-acetylmuramoyl-(N-acetylglucosamine)-L-ala-D-glu-meso-2,6-diaminopimeloyl-D-ala-D-ala + UDP  (cytosol)
   Genes: EDN81096_1

5. PBP substrate translocator
   Undecaprenyl-diphospho-N-acetylmuramoyl-(N-acetylglucosamine)-L-ala-D-glu-meso-2,6-diaminopimeloyl-D-ala-D-ala [cytosol] <=> Undecaprenyl-diphospho-N-acetylmuramoyl-(N-acetylglucosamine)-L-ala-D-glu-meso-2,6-diaminopimeloyl-D-ala-D-ala [extracellular space]
   Genes: EDN80396_1

6. Murein polymerizing transglycosylase 2 (three linked units)
   Two linked disacharide pentapeptide murein units (uncrosslinked, middle of chain) + Undecaprenyl-diphospho-N-acetylmuramoyl-(N-acetylglucosamine)-L-ala-D-glu-meso-2,6-diaminopimeloyl-D-ala-D-ala => H+ + Three linked disacharide pentapeptide murein units (uncrosslinked, middle of chain) + Undecaprenyl diphosphate  (extracellular space)
   Genes: EDN80170_1

7. Murein crosslinking transpeptidase 1A:(A2pm->D-ala) (periplasm)
   Three linked disacharide pentapeptide murein units (uncrosslinked, middle of chain) => 2 D-Alanine + Three disacharide linked murein units (pentapeptide crosslinked tetrapeptide (A2pm->D-ala) tetrapeptide corsslinked tetrapeptide (A2pm->D-ala)) (middle of chain)  (extracellular space)
   Genes: EDN80170_1

8. Murein polymerizing transglycosylase
   2 Undecaprenyl-diphospho-N-acetylmuramoyl-(N-acetylglucosamine)-L-ala-D-glu-meso-2,6-diaminopimeloyl-D-ala-D-ala => 2 H+ + Two linked disacharide pentapeptide murein units (uncrosslinked, middle of chain) + 2 Undecaprenyl diphosphate  (extracellular space)
   Genes: EDN80170_1

9. Murein crosslinking transpeptidase 1A:(A2pm->D-ala) (periplasm)
   Two linked disacharide pentapeptide murein units (uncrosslinked, middle of chain) => D-Alanine + Two disacharide linked murein units, pentapeptide crosslinked tetrapeptide (A2pm->D-ala) (middle of chain)  (extracellular space)
   Genes: EDN80170_1

10. Murein crosslinking transpeptidase 1B:(A2pm->A2pm) (periplasm)
   Two linked disacharide pentapeptide murein units (uncrosslinked, middle of chain) => D-Alanyl-D-alanine + Two disacharide linked murein units, pentapeptide corsslinked tripeptide (A2pm->A2pm) (middle of chain)  (extracellular space)
   Genes: EDN80170_1

11. Ethanolamine ammonia-lyase, EC 4.3.1.7
   Ethanolamine => Acetaldehyde + Ammonium  (cytosol)

12. Fatty-acid-CoA ligase (decanoate transport via vectoral Co-A coupling)
   ATP [cytosol] + CoA [cytosol] + Decanoate (n-C10:0) [periplasm] + H+ [periplasm] => AMP [cytosol] + Decanoyl-CoA (n-C10:0CoA) [cytosol] + H+ [cytosol] + Diphosphate [cytosol]
   Genes: EDN81111_1 or EDN81187_1

13. Fatty-acid-CoA thioesterase (decanoate), EC 3.1.2.2
   Decanoyl-CoA (n-C10:0CoA) + H2O => CoA + Decanoate (n-C10:0) + H+  (cytosol)

14. Fatty-acid-CoA ligase (dodecanoate transport via vectoral Co-A coupling)
   ATP [cytosol] + CoA [cytosol] + Dodecanoate (n-C12:0) [periplasm] + H+ [periplasm] => AMP [cytosol] + Dodecanoyl-CoA (n-C12:0CoA) [cytosol] + H+ [cytosol] + Diphosphate [cytosol]
   Genes: EDN81111_1 or EDN81187_1

15. Fatty-acid-CoA thioesterase (dodecanoate), EC 3.1.2.2
   Dodecanoyl-CoA (n-C12:0CoA) + H2O => CoA + Dodecanoate (n-C12:0) + H+  (cytosol)

16. Fatty-acid-CoA ligase (tetradecanoate transport via vectoral Co-A coupling)
   ATP [cytosol] + CoA [cytosol] + H+ [periplasm] + Tetradecanoate (n-C14:0) [periplasm] => AMP [cytosol] + H+ [cytosol] + Diphosphate [cytosol] + Tetradecanoyl-CoA (n-C14:0CoA) [cytosol]
   Genes: EDN81111_1 or EDN81187_1

17. Fatty-acid-CoA ligase (tetradecenoate transport via vectoral Co-A coupling)
   ATP [cytosol] + CoA [cytosol] + H+ [periplasm] + Tetradecenoate (n-C14:1) [periplasm] => AMP [cytosol] + H+ [cytosol] + Diphosphate [cytosol] + Tetradecenoyl-CoA (n-C14:1CoA) [cytosol]
   Genes: EDN81111_1 or EDN81187_1

18. Fatty-acid-CoA thioesterase (tetradecenoate)
   H2O + Tetradecenoyl-CoA (n-C14:1CoA) => CoA + H+ + Tetradecenoate (n-C14:1)  (cytosol)

19. Fatty-acid-CoA ligase (hexadecanoate transport via vectoral Co-A coupling)
   ATP [cytosol] + CoA [cytosol] + H+ [periplasm] + Hexadecanoate (n-C16:0) [periplasm] => AMP [cytosol] + H+ [cytosol] + Palmitoyl-CoA (n-C16:0CoA) [cytosol] + Diphosphate [cytosol]
   Genes: EDN81111_1 or EDN81187_1

20. Fatty-acid-CoA ligase (hexadecenoate transport via vectoral Co-A coupling)
   ATP [cytosol] + CoA [cytosol] + H+ [periplasm] + Hexadecenoate (n-C16:1) [periplasm] => AMP [cytosol] + H+ [cytosol] + Hexadecenoyl-CoA (n-C16:1CoA) [cytosol] + Diphosphate [cytosol]
   Genes: EDN81111_1 or EDN81187_1

21. Fatty-acid-CoA thioesterase (hexadecenoate)
   H2O + Hexadecenoyl-CoA (n-C16:1CoA) => CoA + H+ + Hexadecenoate (n-C16:1)  (cytosol)

22. Acyl-[acyl-carrier-protein] synthetase  (n-C16:1)
   Acyl carrier protein + ATP + Hexadecenoate (n-C16:1) => AMP + Cis-hexadec-9-enoyl-[acyl-carrier protein] (n-C16:1) + Diphosphate  (cytosol)
   Genes: EDN79947_1

23. Fatty-acid-CoA ligase (octadecanoate transport via vectoral Co-A coupling)
   ATP [cytosol] + CoA [cytosol] + H+ [periplasm] + Octadecanoate (n-C18:0) [periplasm] => AMP [cytosol] + H+ [cytosol] + Diphosphate [cytosol] + Stearoyl-CoA (n-C18:0CoA) [cytosol]
   Genes: EDN81111_1 or EDN81187_1

24. Fatty-acid-CoA thioesterase (octadecanoate), EC 3.1.2.2
   H2O + Stearoyl-CoA (n-C18:0CoA) => CoA + H+ + Octadecanoate (n-C18:0)  (cytosol)

25. Fatty-acid-CoA ligase (octadecenoate transport via vectoral Co-A coupling)
   ATP [cytosol] + CoA [cytosol] + H+ [periplasm] + Octadecenoate (n-C18:1) [periplasm] => AMP [cytosol] + H+ [cytosol] + Octadecenoyl-CoA (n-C18:1CoA) [cytosol] + Diphosphate [cytosol]
   Genes: EDN81111_1 or EDN81187_1

26. Fatty-acid-CoA thioesterase (octadecenoate)
   H2O + Octadecenoyl-CoA (n-C18:1CoA) => CoA + H+ + Octadecenoate (n-C18:1)  (cytosol)

27. Acyl-[acyl-carrier-protein] synthetase  (n-C18:1)
   Acyl carrier protein + ATP + Octadecenoate (n-C18:1) => AMP + Cis-octadec-11-enoyl-[acyl-carrier protein] (n-C18:1) + Diphosphate  (cytosol)
   Genes: EDN79947_1

28. Fatty-acid-CoA ligase (hexanoate transport via vectoral Co-A coupling)
   ATP [cytosol] + CoA [cytosol] + H+ [periplasm] + Hexanoate (n-C6:0) [periplasm] => AMP [cytosol] + H+ [cytosol] + Hexanoyl-CoA (n-C6:0CoA) [cytosol] + Diphosphate [cytosol]
   Genes: EDN81111_1 or EDN81187_1

29. Fatty-acid-CoA thioesterase (hexanoate)
   H2O + Hexanoyl-CoA (n-C6:0CoA) => CoA + H+ + Hexanoate (n-C6:0)  (cytosol)

30. Fatty-acid-CoA ligase (octanoate transport via vectoral Co-A coupling)
   ATP [cytosol] + CoA [cytosol] + H+ [periplasm] + Octanoate (n-C8:0) [periplasm] => AMP [cytosol] + H+ [cytosol] + Octanoyl-CoA (n-C8:0CoA) [cytosol] + Diphosphate [cytosol]
   Genes: EDN81111_1 or EDN81187_1

31. Fatty-acid-CoA thioesterase (octanoate)
   H2O + Octanoyl-CoA (n-C8:0CoA) => CoA + H+ + Octanoate (n-C8:0)  (cytosol)

32. Glucosamine-1-phosphate N-acetyltransferase, EC 2.3.1.157
   Acetyl-CoA + D-Glucosamine 1-phosphate => N-Acetyl-D-glucosamine 1-phosphate + CoA + H+  (cytosol)
   Genes: EDN81586_1 or EDN81640_1

33. UDP-N-acetylglucosamine diphosphorylase, EC 2.7.7.23
   N-Acetyl-D-glucosamine 1-phosphate + H+ + UTP => Diphosphate + UDP-N-acetyl-D-glucosamine  (cytosol)
   Genes: EDN81586_1 or EDN81640_1

34. UDP-N-acetylglucosamine 2-epimerase, EC 5.1.3.14
   UDP-N-acetyl-D-glucosamine <=> UDP-N-acetyl-D-mannosamine  (cytosol)

35. UDP-N-acetylglucosamine 1-carboxyvinyltransferase, EC 2.5.1.7
   Phosphoenolpyruvate + UDP-N-acetyl-D-glucosamine => Phosphate + UDP-N-acetyl-3-O-(1-carboxyvinyl)-D-glucosamine  (cytosol)
   Genes: EDN81406_1

36. UDP-N-acetylenolpyruvoylglucosamine reductase, EC 1.3.1.98
   H+ + NADPH + UDP-N-acetyl-3-O-(1-carboxyvinyl)-D-glucosamine => NADP+ + UDP-N-acetylmuramate  (cytosol)
   Genes: EDN80722_1

37. UDP-N-acetylmuramoyl-L-alanine synthetase, EC 6.3.2.8
   L-Alanine + ATP + UDP-N-acetylmuramate => ADP + H+ + Phosphate + UDP-N-acetylmuramoyl-L-alanine  (cytosol)
   Genes: EDN81095_1

38. UDP-N-acetylmuramoyl-L-alanyl-D-glutamate synthetase, EC 6.3.2.9
   ATP + D-Glutamate + UDP-N-acetylmuramoyl-L-alanine => ADP + H+ + Phosphate + UDP-N-acetylmuramoyl-L-alanyl-D-glutamate  (cytosol)
   Genes: EDN81098_1

39. UDP-N-acetylmuramoyl-L-alanyl-D-glutamyl-meso-2,6-diaminopimelate synthetase, EC 6.3.2.13
   Meso-2,6-Diaminoheptanedioate + ATP + UDP-N-acetylmuramoyl-L-alanyl-D-glutamate => ADP + H+ + Phosphate + UDP-N-acetylmuramoyl-L-alanyl-D-gamma-glutamyl-meso-2,6-diaminopimelate  (cytosol)
   Genes: EDN80001_1 or EDN80865_1

40. UTP-glucose-1-phosphate uridylyltransferase (irreversible), EC 2.7.7.9
   D-Glucose 1-phosphate + H+ + UTP => Diphosphate + UDPglucose  (cytosol)
   Genes: EDN79937_1

41. UDPglucose 6-dehydrogenase, EC 1.1.1.22
   H2O + 2 NAD+ + UDPglucose => 3 H+ + 2 NADH + UDP-D-glucuronate  (cytosol)
   Genes: EDN81448_1

42. Glutamine-fructose-6-phosphate transaminase, EC 2.6.1.16
   D-Fructose 6-phosphate + L-Glutamine => D-Glucosamine 6-phosphate + L-Glutamate  (cytosol)
   Genes: EDN79873_1 or EDN80679_1

43. Phosphoglucosamine mutase, EC 5.4.2.10
   D-Glucosamine 1-phosphate <=> D-Glucosamine 6-phosphate  (cytosol)
   Genes: EDN79885_1

44. Glutamate racemase, EC 5.1.1.3
   D-Glutamate <=> L-Glutamate  (cytosol)
   Genes: EDN79643_1

45. Myo-inositol 1-phosphatase, EC 3.1.3.25
   H2O + 1D-myo-Inositol 1-phosphate => Myo-Inositol + Phosphate  (cytosol)
   Genes: EDN80829_1

46. Undecaprenyl-diphosphatase
   H2O + Undecaprenyl diphosphate => H+ + Phosphate + Undecaprenyl phosphate  (cytosol)

47. Acyl-[acyl-carrier-protein] synthetase (n-C14:0), EC 6.2.1.20
   Acyl carrier protein + ATP + Tetradecanoate (n-C14:0) => AMP + Myristoyl-ACP (n-C14:0ACP) + Diphosphate  (cytosol)
   Genes: EDN79947_1

48. Fatty-acyl-ACP hydrolase, EC 3.1.2.14
   H2O + Myristoyl-ACP (n-C14:0ACP) => Acyl carrier protein + H+ + Tetradecanoate (n-C14:0)  (cytosol)

49. Acyl-[acyl-carrier-protein] synthetase  (n-C16:0), EC 6.2.1.20
   Acyl carrier protein + ATP + Hexadecanoate (n-C16:0) => AMP + Palmitoyl-ACP (n-C16:0ACP) + Diphosphate  (cytosol)
   Genes: EDN79947_1

50. GDP-mannose phyrophosphatase, EC 3.6.1.21
   GDP-D-mannose + H2O => GMP + 2 H+ + D-Mannose 1-phosphate  (cytosol)

51. Mannose-1-phosphate guanylyltransferase (GDP), EC 2.7.7.22
   GDP + H+ + D-Mannose 1-phosphate => GDP-D-mannose + Phosphate  (cytosol)
   Genes: EDN81637_1

Subsystem: Cell Envelope Biosynthesis